# Cardiolipin Biosynthesis CL(20:2(11Z,14Z)/16:0/16:0/18:4(6Z,9Z,12Z,15Z)) (SMP0220630)

Organism: Homo sapiens
Category: Metabolite Pathway / Metabolic

## Description
Cardiolipin (CL) is an important component of the inner mitochondrial membrane where it constitutes about 20% of the total lipid composition. It is essential for the optimal function of numerous enzymes that are involved in mitochondrial energy metabolism (Wikipedia). Cardiolipin biosynthesis occurs mainly in the mitochondria, but there also exists an alternative synthesis route for CDP-diacylglycerol that takes place in the endoplasmic reticulum. This second route may supplement this pathway. All membrane-localized enzymes are coloured dark green in the image. First, dihydroxyacetone phosphate (or glycerone phosphate) from glycolysis is used by the cytosolic enzyme glycerol-3-phosphate dehydrogenase [NAD(+)] to synthesize sn-glycerol 3-phosphate. Second, the mitochondrial outer membrane enzyme glycerol-3-phosphate acyltransferase esterifies an acyl-group to the sn-1 position of sn-glycerol 3-phosphate to form 1-acyl-sn-glycerol 3-phosphate (lysophosphatidic acid or LPA). Third, the enzyme 1-acyl-sn-glycerol-3-phosphate acyltransferase converts LPA into phosphatidic acid (PA or 1,2-diacyl-sn-glycerol 3-phosphate) by esterifying an acyl-group to the sn-2 position of the glycerol backbone. PA is then transferred to the inner mitochondrial membrane to continue cardiolipin synthesis. Fourth, magnesium-dependent phosphatidate cytidylyltransferase catalyzes the conversion of PA into CDP-diacylglycerol. Fifth, CDP-diacylglycerol--glycerol-3-phosphate 3-phosphatidyltransferase synthesizes phosphatidylglycerophosphate (PGP). Sixth, phosphatidylglycerophosphatase and protein-tyrosine phosphatase dephosphorylates PGP to form phosphatidylglycerol (PG). Last, cardiolipin synthase catalyzes the synthesis of cardiolipin by transferring a phosphatidyl group from a second CDP-diacylglycerol to PG. It requires a divalent metal cation cofactor.

## Proteins
Glycerol-3-phosphate dehydrogenase [NAD(+)], cytoplasmic (GPD1, P21695); 1-Acyl-sn-glycerol-3-phosphate acyltransferase epsilon (AGPAT5, Q9NUQ2); Phosphatidate cytidylyltransferase 2 (CDS2, O95674); CDP-diacylglycerol--glycerol-3-phosphate 3-phosphatidyltransferase, mitochondrial (PGS1, Q32NB8); Phosphatidylglycerophosphatase and protein-tyrosine phosphatase 1 (PTPMT1, Q8WUK0); Cardiolipin synthase (CRLS1, Q9UJA2); Glycerol-3-phosphate acyltransferase

## Genes in the diagram
GPAM

## Metabolites
Coenzyme A; Cytidine monophosphate; Cytidine triphosphate; Dihydroxyacetone phosphate; Eicosadienoyl-CoA; Glycerol 3-phosphate; Hydrogen Ion; LysoPA(20:2(11Z,14Z)/0:0); NAD; NADH; PA(20:2(11Z,14Z)/16:0); PG(16:0/16:0); Phosphate; Pyrophosphate; Water

## Reactions among these elements
1. Dihydroxyacetone phosphate + NADH => Glycerol 3-phosphate + NAD; catalysed by Glycerol-3-phosphate dehydrogenase [NAD(+)], cytoplasmic (GPD1)
2. Eicosadienoyl-CoA + Glycerol 3-phosphate => Coenzyme A + LysoPA(20:2(11Z,14Z)/0:0); catalysed by Glycerol-3-phosphate acyltransferase (GPAM)

## References
PMID 16678169, PMID 21173190, PMID 22409430, PMID 18238778, PMID 16460752, PMID 24549054, PMID 7772607, PMID 14702039, PMID 17974005